Methionine and cysteine metabolism in Streptococcus pneumoniae GA07914
Subsystem of AGORA2 Streptococcus pneumoniae GA07914, a genome-scale metabolic model of Streptococcus pneumoniae GA07914, version 2.01. It holds 20 reactions and 22 genes.

1. Methyltransferase (5MTHCYST), EC 2.1.1.-
   5 Methyltetrahydropteroyltri L glutamate + S-Adenosyl-L-homocysteine + H+ <=> S-Adenosyl-L-methionine + Tetrahydropteroyltri L glutamate  (cytosol)
   Genes: CN50_RS05535

2. S-adenosylhomocysteine nucleosidase reversible (AHCYSNS_r), EC 3.2.2.9
   S-Adenosyl-L-homocysteine + H2O <=> Adenine + S-Ribosyl-L-homocysteine  (cytosol)
   Genes: CN50_RS07405 and CN50_RS07405

3. S-ribosylhomocysteine cleavage enzyme (RHCCE), EC 4.4.1.21
   S-Ribosyl-L-homocysteine => 4,5-dihydroxy-2,3-pentanedione + L-homocysteine  (cytosol)
   Genes: CN50_RS04520

4. O-Acetyl-L-homoserine acetate-lyase (AHSERL3), EC 2.5.1.49
   O-Acetyl-L-homoserine + Reduced thioredoxin + thiosulfate(2-) <=> Acetate + H+ + L-homocysteine + Sulfite + Oxidized thioredoxin  (cytosol)
   Genes: CN50_RS08365 or CN50_RS14140

5. cysteine synthase (Thiosulfate) (CYSS3r), EC 2.5.1.47
   O-Acetyl-L-serine + Reduced thioredoxin + thiosulfate(2-) <=> Acetate + L-cysteine + H+ + Sulfite + Oxidized thioredoxin  (cytosol)
   Genes: CN50_RS13235

6. Cysteine Desulfhydrase (CYSDS), EC 4.4.1.1
   L-cysteine + H2O => Hydrogen sulfide + Ammonium + Pyruvate  (cytosol)
   Genes: CN50_RS05930

7. O-acetylhomoserine (thiol)-lyase (AHSERL2), EC 2.5.1.49
   O-Acetyl-L-homoserine + Hydrogen sulfide => Acetate + H+ + L-homocysteine  (cytosol)
   Genes: 760756.3.1090.peg or 760756.3.1091.peg

8. Cystathionine Beta-Synthase (CYSTS), EC 4.2.1.22
   L-homocysteine + L-serine => L-cystathionine + H2O  (cytosol)
   Genes: 760756.3.2036_5.peg

9. cystathionine b-lyase (CYSTL), EC 4.4.1.8
   L-cystathionine + H2O => L-homocysteine + Ammonium + Pyruvate  (cytosol)
   Genes: 760756.3.595_18.peg

10. 5 methyltetrahydropteroyltriglutamate homocysteine S methyltransferase (MTHPTGHM), EC 2.1.1.14
   5 Methyltetrahydropteroyltri L glutamate + L-homocysteine => L-methionine + Tetrahydropteroyltri L glutamate  (cytosol)
   Genes: 760756.3.509_18.peg

11. Methionine Adenosyltransferase (METAT), EC 2.5.1.6
   ATP + H2O + L-methionine => S-Adenosyl-L-methionine + phosphate + Diphosphate  (cytosol)
   Genes: CN50_RS06300

12. L-methionine-S-oxide reductase, reversible (METSOXR1r), EC 1.8.4.13, 1.8.4.14
   L-Methionine Sulfoxide + Reduced thioredoxin <=> H2O + L-methionine + Oxidized thioredoxin  (cytosol)
   Genes: CN50_RS08990 or CN50_RS05865

13. O-succinylhomoserine lyase reversible (SHSL1r), EC 4.2.99.9
   L-cysteine + O-Succinyl-L-homoserine <=> L-cystathionine + H+ + Succinate  (cytosol)
   Genes: CN50_RS09745

14. cysteine synthase (CYSS), EC 2.5.1.47
   O-Acetyl-L-serine + Hydrogen sulfide => Acetate + L-cysteine + H+  (cytosol)
   Genes: 760756.3.2036_5.peg

15. O-Acetyl-L-homoserine succinate-lyase (adding cysteine) (METB1), EC 2.5.1.48
   O-Acetyl-L-homoserine + L-cysteine => Acetate + L-cystathionine + H+  (cytosol)
   Genes: 760756.3.1381.peg

16. O-succinylhomoserine lyase (H2S), irreversible (SHSL2), EC 4.2.99.9
   Hydrogen sulfide + O-Succinyl-L-homoserine => H+ + L-homocysteine + Succinate  (cytosol)
   Genes: CN50_RS14140 or CN50_RS08365

17. homoserine O-succinyltransferase (HSST), EC 2.3.1.46
   L-homoserine + Succinyl-CoA => CoA + O-Succinyl-L-homoserine  (cytosol)
   Genes: 760756.3.1431.peg

18. O-succinylhomoserine lyase (elimination) (SHSL4)
   H2O + O-Succinyl-L-homoserine => 2-Oxobutanoate + H+ + Ammonium + Succinate  (cytosol)
   Genes: CN50_RS09745

19. Serine acetyltransferase (EC 2.3.1.30) (SERATi)
   Acetyl-CoA + L-serine => O-Acetyl-L-serine + CoA  (cytosol)
   Genes: 760756.3.1926_3.peg or 760756.3.512_1.peg

20. L-Serine Ammonia-Lyase Ec:4.3.1.17 (r0060)
   L-serine => Ammonium + Pyruvate  (cytosol)
   Genes: CN50_RS03485 and CN50_RS03490

Genes: CN50_RS05535, CN50_RS07405, 760756.3.1090.peg, 760756.3.1091.peg, CN50_RS08365, CN50_RS14140, CN50_RS05930, 760756.3.2036_5.peg, CN50_RS13235, 760756.3.595_18.peg, 760756.3.1431.peg, CN50_RS06300, 760756.3.1381.peg, CN50_RS08990, CN50_RS05865, 760756.3.509_18.peg, CN50_RS04520, 760756.3.1926_3.peg, 760756.3.512_1.peg, CN50_RS09745, CN50_RS03485, CN50_RS03490